Amino sugar and nucleotide sugar metabolism - Methanococcus maripaludis KA1
KEGG pathway mmak00520
Organism: Methanococcus maripaludis KA1 (Prokaryotes > Archaea > Methanobacteriota > Methanococcus)
Derived from the reference map by orthology, which does not show that the pathway is active here.
Class: Metabolism > Glycan biosynthesis and metabolism

UDP-GlcNAc biosynthesis, prokaryotes, Fru-6P => UDP-GlcNAc (module M00909, complete in this genome)
1. D-Fructose 6-phosphate => D-Glucosamine 6-phosphate. L-Glutamine + D-Fructose 6-phosphate <=> L-Glutamate + D-Glucosamine 6-phosphate (R00768, EC 2.6.1.16). Catalysed by glutamine---fructose-6-phosphate transaminase (isomerizing): glmS (MMKA1_19120).
2. D-Glucosamine 6-phosphate <=> alpha-D-Glucosamine 1-phosphate. alpha-D-Glucosamine 1-phosphate <=> D-Glucosamine 6-phosphate (R02060, EC 5.4.2.10). Catalysed by phosphoglucosamine mutase: MMKA1_12560.
3. alpha-D-Glucosamine 1-phosphate => N-Acetyl-alpha-D-glucosamine 1-phosphate. Acetyl-CoA + alpha-D-Glucosamine 1-phosphate <=> CoA + N-Acetyl-alpha-D-glucosamine 1-phosphate (R05332, EC 2.3.1.157). Catalysed by UDP-N-acetylglucosamine diphosphorylase / glucose-1-phosphate thymidylyltransferase / UDP-N-acetylgalactosamine diphosphorylase / glucosamine-1-phosphate N-acetyltransferase / galactosamine-1-phosphate N-acetyltransferase: MMKA1_12550.
4. N-Acetyl-alpha-D-glucosamine 1-phosphate => UDP-N-acetyl-alpha-D-glucosamine. UTP + N-Acetyl-alpha-D-glucosamine 1-phosphate <=> Diphosphate + UDP-N-acetyl-alpha-D-glucosamine (R00416, EC 2.7.7.23). Catalysed by UDP-N-acetylglucosamine diphosphorylase / glucose-1-phosphate thymidylyltransferase / UDP-N-acetylgalactosamine diphosphorylase / glucosamine-1-phosphate N-acetyltransferase / galactosamine-1-phosphate N-acetyltransferase: MMKA1_12550.

GDP-Man biosynthesis, Fru-6P => GDP-Man (module M01000, complete in this genome)
1. D-Fructose 6-phosphate <=> D-Mannose 6-phosphate. D-Mannose 6-phosphate <=> D-Fructose 6-phosphate (R00772, EC 5.3.1.8). Catalysed by mannose-1-phosphate guanylyltransferase / mannose-6-phosphate isomerase: MMKA1_12580.
2. D-Mannose 6-phosphate <=> D-Mannose 1-phosphate (R01818, EC 5.4.2.8). Catalysed by phosphomannomutase: algC (MMKA1_15960).
3. D-Mannose 1-phosphate <=> GDP-mannose. GTP + D-Mannose 1-phosphate <=> Diphosphate + GDP-mannose (R00885, EC 2.7.7.13). Catalysed by mannose-1-phosphate guanylyltransferase / mannose-6-phosphate isomerase: MMKA1_12580.

UDP-GalNAc biosynthesis, Fru-6P => UDP-GalNAc (module M01002, partly present)
1. D-Fructose 6-phosphate => D-Glucosamine 6-phosphate. Reaction R00768 (glmS), as in step 1 of module M00909.
2. D-Glucosamine 6-phosphate <=> D-Galactosamine 6-phosphate. Reaction R12220. No gene is listed for this step.
3. D-Galactosamine 6-phosphate <=> alpha-D-Galactosamine 1-phosphate. Reaction R12221. No gene is listed for this step.
4. alpha-D-Galactosamine 1-phosphate => N-Acetyl-alpha-D-galactosamine 1-phosphate. Acetyl-CoA + alpha-D-Galactosamine 1-phosphate <=> CoA + N-Acetyl-alpha-D-galactosamine 1-phosphate (R12242, EC 2.3.1.276). Catalysed by UDP-N-acetylglucosamine diphosphorylase / glucose-1-phosphate thymidylyltransferase / UDP-N-acetylgalactosamine diphosphorylase / glucosamine-1-phosphate N-acetyltransferase / galactosamine-1-phosphate N-acetyltransferase: MMKA1_12550.
5. N-Acetyl-alpha-D-galactosamine 1-phosphate <=> UDP-N-acetyl-D-galactosamine. UTP + N-Acetyl-alpha-D-galactosamine 1-phosphate <=> Diphosphate + UDP-N-acetyl-D-galactosamine (R10183, EC 2.7.7.83). Catalysed by UDP-N-acetylglucosamine diphosphorylase / glucose-1-phosphate thymidylyltransferase / UDP-N-acetylgalactosamine diphosphorylase / glucosamine-1-phosphate N-acetyltransferase / galactosamine-1-phosphate N-acetyltransferase: MMKA1_12550.

Further reactions
  D-Glucose 1-phosphate <=> UDP-glucose. UTP + D-Glucose 1-phosphate <=> Diphosphate + UDP-glucose (R00289, EC 2.7.7.9). Catalysed by UTP--glucose-1-phosphate uridylyltransferase: MMKA1_12630.
  UDP-glucose => UDP-glucuronate. UDP-glucose + H2O + 2 NAD+ <=> UDP-glucuronate + 2 NADH + 2 H+ (R00286, EC 1.1.1.22). Catalysed by UDPglucose 6-dehydrogenase: MMKA1_03610.
  UDP-glucose <=> UDP-alpha-D-galactose (R00291, EC 5.1.3.2). Catalysed by UDP-glucose 4-epimerase: MMKA1_12620.
  UDP-N-acetyl-alpha-D-glucosamine <=> UDP-N-acetyl-D-mannosamine (R00420, EC 5.1.3.14). Catalysed by UDP-N-acetylglucosamine 2-epimerase (non-hydrolysing): MMKA1_07580.
  alpha-D-Glucose 6-phosphate <=> beta-D-Fructose 6-phosphate (R02740, EC 5.3.1.9). Catalysed by glucose-6-phosphate isomerase: pgi (MMKA1_15200).
  alpha-D-Glucose 6-phosphate <=> D-Fructose 6-phosphate (R13199, EC 5.3.1.9). Catalysed by glucose-6-phosphate isomerase: pgi.
  D-Glucose 1-phosphate => dTDP-glucose. dTTP + D-Glucose 1-phosphate <=> Diphosphate + dTDP-glucose (R02328, EC 2.7.7.24). Catalysed by UDP-N-acetylglucosamine diphosphorylase / glucose-1-phosphate thymidylyltransferase / UDP-N-acetylgalactosamine diphosphorylase / glucosamine-1-phosphate N-acetyltransferase / galactosamine-1-phosphate N-acetyltransferase: MMKA1_12550.

Modules complete in this genome
  UDP-GlcNAc biosynthesis, prokaryotes, Fru-6P => UDP-GlcNAc (M00909)
  GDP-Man biosynthesis, Fru-6P => GDP-Man (M01000)
